One subsystem of KBase model GCF_000021045.1, a genome-scale metabolic model of Azotobacter vinelandii DJ: 4 reactions and 6 genes.
The model file names no subsystems; reactions are grouped by the subsystem or pathway that their identifiers have in BiGG, VMH, KEGG or MetaCyc, so a group may be only a fragment of its pathway.

1. L-lysine carboxy-lyase (cadaverine-forming), EC 4.1.1.18
   L-Lysine + H+ -> CO2 + Cadaverine  (cytosol)
   Genes: AVIN_RS13485

2. 6-Amino-2-oxohexanoate cyclation
   2-Oxo-6-aminocaproate -> H2O + H+ + delta1-Piperideine-2-carboxylate  (cytosol)

3. L-Lysine 2,3-aminomutase, EC 5.4.3.2
   L-Lysine <-> L-beta-Lysine  (cytosol)
   Genes: AVIN_RS19045

4. Butanoyl-CoA:(acceptor) 2,3-oxidoreductase, EC 1.3.1.44, 1.3.8.1
   NADH + H+ + Crotonyl-CoA -> NAD + Butyryl-CoA  (cytosol)
   Genes: AVIN_RS09880 and AVIN_RS04845 and AVIN_RS07090 and AVIN_RS14215

Genes: AVIN_RS13485, AVIN_RS19045, AVIN_RS09880, AVIN_RS04845, AVIN_RS07090, AVIN_RS14215

Subsystem: Lysine degradation